Glycine, serine, alanine, and threonine metabolism in Salmonella enterica subsp enterica serovar Enteritidis str CDC 2010K 1884
Subsystem of AGORA2 Salmonella enterica subsp enterica serovar Enteritidis str CDC 2010K 1884, a genome-scale metabolic model of Salmonella enterica subsp enterica serovar Enteritidis str CDC 2010K 1884, version 2.01. It holds 18 reactions and 24 genes.

1. aspartate kinase, irreversible (ASPKi)
   L-aspartate + ATP -> 4-Phospho-L-aspartate + ADP  (cytosol)
   Genes: 882873.3.1532.peg or 882873.3.3601.peg or 882873.3.644.peg

2. aspartate-semialdehyde dehydrogenase (ASAD), EC 1.2.1.11
   L-Aspartate 4-semialdehyde + NADP+ + phosphate <-> 4-Phospho-L-aspartate + H+ + NADPH  (cytosol)
   Genes: 882873.3.3427_2.peg

3. Choline sulfate sulfohydrolase (CHOLSH), EC 3.1.6.6
   Choline sulfate + H2O -> Choline + H+ + sulfate  (cytosol)
   Genes: SEEE1884_RS26245

4. homoserine dehydrogenase (NADH) (HSDx), EC 1.1.1.3
   L-homoserine + NAD+ <-> L-Aspartate 4-semialdehyde + H+ + NADH  (cytosol)
   Genes: 882873.3.1532_1.peg or 882873.3.3601_1.peg

5. homoserine dehydrogenase (NADPH) (HSDy), EC 1.1.1.3
   L-homoserine + NADP+ <-> L-Aspartate 4-semialdehyde + H+ + NADPH  (cytosol)
   Genes: 882873.3.1532.peg or 882873.3.3601.peg

6. homoserine kinase (HSK), EC 2.7.1.39
   ATP + L-homoserine -> ADP + H+ + O-phosphonato-L-homoserine(2-)  (cytosol)
   Genes: 882873.3.3600_6.peg

7. Threonine Synthase (THRS), EC 4.2.3.1
   H2O + O-phosphonato-L-homoserine(2-) -> phosphate + L-threonine  (cytosol)
   Genes: 882873.3.3599.peg

8. Threonine aldolase (THRAi)
   L-threonine -> Acetaldehyde + Glycine  (cytosol)
   Genes: 882873.3.3066.peg

9. glycine-cleavage complex (GCCa), EC 1.4.4.2
   Glycine + H+ + Lipoylprotein -> S-Aminomethyldihydrolipoylprotein + CO2  (cytosol)
   Genes: SEEE1884_RS45195

10. glycine cleavage complex (GCCb), EC 2.1.2.10
   S-Aminomethyldihydrolipoylprotein + 5,6,7,8-Tetrahydrofolate -> Dihydrolipolprotein + 5,10-Methylenetetrahydrofolate + Ammonium  (cytosol)
   Genes: SEEE1884_RS45190 and SEEE1884_RS45185

11. glycine-cleavage complex (GCCc), EC 1.8.1.4
   Dihydrolipolprotein + NAD+ -> H+ + Lipoylprotein + NADH  (cytosol)
   Genes: (SEEE1884_RS45195 and SEEE1884_RS45190) or (unknown gene and SEEE1884_RS45190 and unknown gene)

12. Glycine Hydroxymethyltransferase, Reversible (GHMT2r), EC 2.1.2.1
   L-serine + 5,6,7,8-Tetrahydrofolate <-> Glycine + H2O + 5,10-Methylenetetrahydrofolate  (cytosol)
   Genes: 882873.3.1527.peg or 882873.3.3694.peg

13. glycine C-acetyltransferase irreversible (GLYATi)
   Acetyl-CoA + Glycine -> L-2-amino-3-oxobutanoic acid + CoA  (cytosol)
   Genes: 882873.3.261_4.peg

14. L-threonine dehydrogenase (THRD), EC 1.1.1.103
   NAD+ + L-threonine -> L-2-amino-3-oxobutanoic acid + H+ + NADH  (cytosol)
   Genes: 882873.3.260.peg

15. L-Threonine Deaminase (THRD_L), EC 4.3.1.19
   L-threonine -> 2-Oxobutanoate + Ammonium  (cytosol)
   Genes: 882873.3.1398_3.peg or 882873.3.4305_2.peg

16. Phosphoserine Transaminase (PSERT), EC 2.6.1.52
   3-phosphonatooxypyruvate(3-) + L-glutamate -> 2-Oxoglutarate + O-Phospho-L-serine  (cytosol)
   Genes: 882873.3.3026_2.peg

17. Phosphoserine Phosphatase (L-Serine) (PSP_L), EC 3.1.3.3
   H2O + O-Phospho-L-serine -> phosphate + L-serine  (cytosol)
   Genes: 882873.3.1677_4.peg or 882873.3.3624_4.peg or 882873.3.3625_4.peg

18. d_Serine deaminase (SERD_D), EC 4.3.1.18
   D-serine -> Ammonium + Pyruvate  (cytosol)
   Genes: SEEE1884_RS25855